Cardiolipin Biosynthesis CL(14:0/a-15:0/i-18:0/21:0) (PW204353)

Organism: Homo sapiens
Category: Metabolic

Description
Cardiolipin (CL) is an important component of the inner mitochondrial membrane where it constitutes about 20% of the total lipid composition. It is essential for the optimal function of numerous enzymes that are involved in mitochondrial energy metabolism (Wikipedia). Cardiolipin biosynthesis occurs mainly in the mitochondria, but there also exists an alternative synthesis route for CDP-diacylglycerol that takes place in the endoplasmic reticulum. This second route may supplement this pathway. All membrane-localized enzymes are coloured dark green in the image. First, dihydroxyacetone phosphate (or glycerone phosphate) from glycolysis is used by the cytosolic enzyme glycerol-3-phosphate dehydrogenase [NAD(+)] to synthesize sn-glycerol 3-phosphate. Second, the mitochondrial outer membrane enzyme glycerol-3-phosphate acyltransferase esterifies an acyl-group to the sn-1 position of sn-glycerol 3-phosphate to form 1-acyl-sn-glycerol 3-phosphate (lysophosphatidic acid or LPA). Third, the enzyme 1-acyl-sn-glycerol-3-phosphate acyltransferase converts LPA into phosphatidic acid (PA or 1,2-diacyl-sn-glycerol 3-phosphate) by esterifying an acyl-group to the sn-2 position of the glycerol backbone. PA is then transferred to the inner mitochondrial membrane to continue cardiolipin synthesis. Fourth, magnesium-dependent phosphatidate cytidylyltransferase catalyzes the conversion of PA into CDP-diacylglycerol. Fifth, CDP-diacylglycerol--glycerol-3-phosphate 3-phosphatidyltransferase synthesizes phosphatidylglycerophosphate (PGP). Sixth, phosphatidylglycerophosphatase and protein-tyrosine phosphatase dephosphorylates PGP to form phosphatidylglycerol (PG). Last, cardiolipin synthase catalyzes the synthesis of cardiolipin by transferring a phosphatidyl group from a second CDP-diacylglycerol to PG. It requires a divalent metal cation cofactor.

References
PMID 16678169, PMID 21173190, PMID 22409430, PMID 16460752